One subsystem of iYALi4_balanced (jdtibochab/sensitivityAnalysis), a genome-scale metabolic model of Yarrowia lipolytica CLIB122: 3 reactions and 5 genes.

reaction | equation | compartment | EC | gene rule | PMID
hydrogen peroxide reductase (thioredoxin) | Hydrogen peroxide + Reduced thioredoxin -> 2 H2O + Oxidized thioredoxin | cytosol | - | YALI0B15125g and YALI0F01496g | -
hydrogen peroxide reductase (thioredoxin) | Hydrogen peroxide + Reduced thioredoxin -> 2 H2O + Oxidized thioredoxin | mitochondrion | - | (YALI0F08195g and YALI0F01496g) or (YALI0E23540g) | -
hydrogen peroxide reductase (thioredoxin) | Hydrogen peroxide + Reduced thioredoxin -> 2 H2O + Oxidized thioredoxin | peroxisome | - | YALI0E25091g and YALI0F01496g | -

Genes: YALI0B15125g, YALI0F01496g, YALI0F08195g, YALI0E23540g, YALI0E25091g

Subsystem: Thioredoxin